A KEGG organism pathway
Organism: Streptococcus iniae YSFST01-82 (Prokaryotes > Bacteria > Bacilli > Streptococcus)
Derived from the reference map by orthology, which does not show that the pathway is active here.

[Genes]
- SI82_03135: D-alanine--D-alanine ligase [K01921; EC 6.3.2.4]
- SI82_08540: alanine racemase [K01775; EC 5.1.1.1]
- SI82_03140: UDP-N-acetylmuramoyl-tripeptide--D-alanyl-D-alanine ligase [K01929; EC 6.3.2.10]
- SI82_07985: phospho-N-acetylmuramoyl-pentapeptide-transferase [K01000; EC 2.7.8.13]
- SI82_02945: UDP-diphospho-muramoylpentapeptide beta-N-acetylglucosaminyltransferase [K02563; EC 2.4.1.227]
- SI82_08270: D-alanyl-D-alanine carboxypeptidase [K07260; EC 3.4.17.14]
- SI82_08365: D-alanyl-D-alanine carboxypeptidase [K07260; EC 3.4.17.14]

The pathway described above: Vancomycin resistance - Streptococcus iniae YSFST01-82
KEGG pathway siz01502
Class: Human Diseases > Drug resistance: antimicrobial
